AGORA2 Escherichia coli KTE141: Alanine and aspartate metabolism
Organism: Escherichia coli KTE141
12 reactions and 18 genes.

- L-alanine <=> D-alanine in the cytosol. Alanine Racemase (EC 5.1.1.1), encoded by 1182721.3.57.peg or 1182721.3.1732.peg.
- 2 D-alanine + ATP => ADP + D-Alanyl-D-alanine + proton + hydrogenphosphate in the cytosol. D-alanine--D-alanine ligase (EC 6.3.2.4), no gene assigned.
- D-alanine + Flavin adenine dinucleotide oxidized + Water => Flavin adenine dinucleotide reduced + Ammonium + Pyruvate in the cytosol. D-Amino acid dehydrogenase (EC 1.4.99.1), encoded by WP_001266908.1 or A1YS_RS14685.
- N-acetyl-L-aspartate(2-) + Water => Acetate + L-aspartate in the cytosol. N-Acetyl-L-Aspartate Amidohydrolase (EC 3.5.1.15), encoded by A1YS_RS12060.
- L-aspartate + ATP + L-citrulline => AMP + N(omega)-(L-Arginino)succinate + proton + Diphosphate in the cytosol. Argininosuccinate Synthase (EC 6.3.4.5), encoded by 1182721.3.3786_23.peg.
- N(omega)-(L-Arginino)succinate <=> L-arginine + Fumarate in the cytosol. Argininosuccinate Lyase (EC 4.3.2.1), encoded by 1182721.3.1637_25.peg or 1182721.3.4676_26.peg.
- L-aspartate + ATP + L-glutamine + Water => AMP + L-asparagine + L-glutamate + proton + Diphosphate in the cytosol. Asparagine Synthase (Glutamine-Hydrolysing) (EC 6.3.5.4), encoded by 1182721.3.1084_11.peg.
- L-aspartate + ATP + Ammonium <=> ADP + L-asparagine + proton + hydrogenphosphate in the cytosol. L Aspartate ammonia ligase ADP forming, encoded by A1YS_RS05895.
- L-asparagine + Water => L-aspartate + Ammonium in the cytosol. L-Asparagine Amidohydrolase / Cyanoamino Acid Metabolism / Nitrogen Metabolism Ec:3.5.1.1 Ec:3.5.1.38, encoded by 1182721.3.2295_16.peg or 1182721.3.3531_15.peg.
- L-aspartate + ATP + Ammonium => AMP + L-asparagine + proton + Diphosphate in the cytosol. asparagine synthetase (EC 6.3.1.1), encoded by 1182721.3.4400.peg.
- L-aspartate => Fumarate + Ammonium in the cytosol. L-aspartase (EC 4.3.1.1), encoded by A1YS_RS21985 or WP_000069437.1.
- 2-Oxoglutarate + L-aspartate <=> L-glutamate + Oxaloacetate in the cytosol. Aspartate Transaminase (EC 2.6.1.1), encoded by 1182721.3.1333.peg or 1182721.3.1423.peg or 1182721.3.3228.peg.